Phospholipid Biosynthesis CL(15:1(9Z)/15:1(11Z)/18:0/24:1(9Z)) (PW761396)

Organism: Escherichia coli
Category: Metabolic

Reactions among these elements
1. Dihydroxyacetone phosphate + Hydrogen Ion + NADPH => NADP + Glycerol 3-phosphate; catalyst: glycerol-3-phosphate dehydrogenase (aerobic) (gpsA)
2. CDP-DG(15:1(9Z)/15:1(11Z)) + Glycerol 3-phosphate => PGP(15:1(9Z)/15:1(11Z)) + Hydrogen Ion + Cytidine monophosphate; catalyst: CDP-diacylglycerol--glycerol-3-phosphate 3-phosphatidyltransferase

Proteins
Glycerol-3-phosphate dehydrogenase [NAD(P)+] (gpsA, P0A6S7); Glycerol-3-phosphate acyltransferase (plsB, P0A7A7); 1-acyl-sn-glycerol-3-phosphate acyltransferase (plsC, P26647); Phosphatidate cytidylyltransferase (cdsA, P0ABG1); CDP-diacylglycerol--serine O-phosphatidyltransferase (pssA, P23830); Phosphatidylserine decarboxylase proenzyme (psd, P0A8K1); CDP-diacylglycerol--glycerol-3-phosphate 3-phosphatidyltransferase (pgsA, P0ABF8); Phosphatidylglycerophosphatase B (pgpB, P0A924); Phosphatidylglycerophosphatase A (pgpA, P18200); Cardiolipin synthase C (clsC, P75919)

Metabolites
Carbon dioxide; CDP-DG(15:1(9Z)/15:1(11Z)); Coenzyme A; Cytidine monophosphate; Cytidine triphosphate; DG(15:1(9Z)/15:1(11Z)/0:0); Dihydroxyacetone phosphate; Ethanolamine; Glycerol 3-phosphate; Hydrogen Ion; L-Serine; LysoPA(15:1(9Z)/0:0); NADP; NADPH; PE(15:1(9Z)/15:1(11Z)); PG(15:1(9Z)/15:1(11Z)); PGP(15:1(9Z)/15:1(11Z)); Phosphate; PS(15:1(9Z)/15:1(11Z)); Pyrophosphate; Water

Summary
Phospholipids are membrane components in E. coli. The major phospholipids of E. coli are phosphatidylethanolamine, phosphatidylglycerol and cardiolipin. All phospholipids contain sn-glycerol-3-phosphate esterified with fatty acids at the sn-1 and sn-2 positions. The reaction starts from a glycerone phosphate (dihydroxyacetone phosphate) produced in glycolysis. The glycerone phosphate is transformed to a sn-glycerol 3-phosphate (glycerol 3 phosphate) by NADPH driven glycerol-3-phosphate dehydrogenase. Sn-glycerol 3-phosphate is transformed to a 1-acyl-sn-glycerol 3-phosphate(1-oleyl-2-lyso-phosphatidate , 1-palmitoylglycerol 3-phosphate , 1-stearoyl-sn-glycerol 3-phosphate). This can be achieve by a sn-glycerol-3-phosphate 1-0-acyltransferase that interacts either with a long-chain acyl-CoA or with an acyl-[acp]. The 1-acyl-sn-glycerol 3-phosphate is transformed into a 1,2-diacyl-sn-glycerol 3-phosphate through a 1-acylglycerol-3-phosphate O-acyltransferase. This compound is then converted into a CPD-diacylglycerol through a CTP (phosphatidate cytididyltransferase. CPD-diacylglycerol can be transformed either to a L-1-phosphatidylserine or a L-1-phosphatidylglycerol-phosphate through a phosphatidylserine synthase or a phosphatidylglycerophosphate synthase respectively. The L-1-phosphatidylserine transforms into L-1-phosphatidylethanolamine through a phosphatidylserine decarboxylase, o the other hand L-1-phosphatidylglycerol-phosphate gets transformed into a L-1-phosphatidyl-glycerol through a phosphatidylglycerophosphatase. These 2 products combines produce a cardiolipin and a ethanolamine. The L-1 phosphatidyl-glycerol can also interact with cardiolipin synthase resulting in a glycerol and a cardiolipin.

References
PMID 26443744